One subsystem of Path2Models BMID000000142698, a genome-scale metabolic model of Corynebacterium ulcerans 809: 41 reactions and 41 genes.
The model assigns no subsystems; reactions are grouped by the KEGG pathway of their KEGG reaction, so a group may be only a fragment of its pathway. Arrows are two-way because the pipeline did not curate directions.

reaction | equation | compartment | EC | gene rule | PMID
ATP:UMP phosphotransferase | UDP + ADP <-> ATP + UMP(2-) | intracellular | 2.7.4.14, 2.7.4.22, 2.7.4.25, 2.7.4.4 | pyrH or cmk | -
UMP:diphosphate phospho-alpha-D-ribosyltransferase | uracil + 5-phosphoribosyl diphosphate <-> diphosphate(3-) + UMP(2-) | intracellular | 2.4.2.9 | upp or pyrR | -
Orotidine-5'-phosphate:diphosphate phospho-alpha-D-ribosyl-transferase | orotate + 5-phosphoribosyl diphosphate <-> diphosphate(3-) + orotidine 5'-phosphate(3-) | intracellular | 2.4.2.10 | pyrE | -
orotidine-5'-phosphate carboxy-lyase (UMP-forming) | H(+) + orotidine 5'-phosphate(3-) <-> CO(2) + UMP(2-) | intracellular | 4.1.1.23 | pyrF | -
Uridine triphosphate pyrophosphohydrolase | H(+) + diphosphate(3-) + UMP(2-) <-> UTP (3-) + H2O | intracellular | 3.1.3.31, 3.1.4.1, 3.6.1.19, 3.6.1.23, 3.6.1.8, 3.6.1.9 | CULC809_RS03880 or rdgB | -
UTP:RNA uridylyltransferase | diphosphate(3-) + A 3'-phosphopolynucleotide <-> UTP (3-) + A 3'-phosphopolynucleotide | intracellular | 2.7.7.48, 2.7.7.52, 2.7.7.6 | rpoB or CULC809_RS01910 or CULC809_RS02275 or rpoZ | -
polyribonucleotide:phosphate uridylyltransferase | UDP + A 3'-phosphopolynucleotide <-> A 3'-phosphopolynucleotide + phosphate | intracellular | 2.7.7.8 | CULC809_RS07015 | -
CTP:RNA cytidylyltransferase (DNA-directed) | A 3'-phosphopolynucleotide + CTP(3-) <-> diphosphate(3-) + A 3'-phosphopolynucleotide | intracellular | 2.7.7.48, 2.7.7.6 | rpoB or CULC809_RS01910 or CULC809_RS02275 or rpoZ | -
polyribonucleotide:phosphate cytidylyltransferase | CDP + A 3'-phosphopolynucleotide <-> A 3'-phosphopolynucleotide + phosphate | intracellular | 2.7.7.8 | CULC809_RS07015 | -
Deoxycytidine triphosphate:DNA deoxynucleotidyltransferase (DNA-directed) | diphosphate(3-) + DNA <-> dCTP(3-) + DNA | intracellular | 2.7.7.7 | dnaN or CULC809_RS01025 or CULC809_RS01080 or CULC809_RS01420 or CULC809_RS04675 or CULC809_RS04845 or polA or CULC809_RS07545 or dnaE or holA | -
2'-Deoxyuridine 5'-triphosphate:oxydized-thioredoxin 2'-oxidoreductase | thioredoxin + CTP(3-) <-> thioredoxin disulfide + H2O + dCTP(3-) | intracellular | 1.17.4.2 | CULC809_RS01975 | -
ATP:dCDP phosphotransferase | H(+) + ATP + dCDP <-> dCTP(3-) + ADP | intracellular | 2.7.4.6 | ndk | -
dCTP aminohydrolase | H(+) + H2O + dCTP(3-) <-> NH4(+) + dUTP(3-) | intracellular | 3.5.4.13, 3.5.4.14 | dcd | -
2'-Deoxyuridine 5'-triphosphate:oxydized-thioredoxin 2'-oxidoreductase | thioredoxin disulfide + H2O + dUTP(3-) <-> UTP (3-) + thioredoxin | intracellular | 1.17.4.2 | CULC809_RS01975 | -
2'-Deoxyuridine 5'-diphosphate:oxidized-thioredoxin 2'-oxidoreductase | thioredoxin + UDP <-> thioredoxin disulfide + H2O + dUDP | intracellular | 1.17.4.1 | nrdF or nrdE or nrdF | -
ATP:dUDP phosphotransferase | H(+) + ATP + dUDP <-> dUTP(3-) + ADP | intracellular | 2.7.4.6 | ndk | -
dUTP nucleotidohydrolase | H2O + dUTP(3-) <-> H(+) + diphosphate(3-) + dUMP | intracellular | 3.6.1.19, 3.6.1.23 | dut or CULC809_RS03880 or rdgB | -
5,10-methylenetetrahydrofolate,NADPH:dUMP C-methyltransferase | H(+) + (6R)-5,10-methylenetetrahydrofolate + dUMP + NADPH <-> dTMP + NADP(+) + (6S)-5,6,7,8-tetrahydrofolate | intracellular | 2.1.1.148 | thyX | -
5,10-Methylenetetrahydrofolate:dUMP C-methyltransferase | (6R)-5,10-methylenetetrahydrofolate + dUMP <-> dTMP + dihydrofolate(2-) | intracellular | 2.1.1.45 | CULC809_RS03480 | -
ATP:dTMP phosphotransferase | dTDP + ADP <-> dTMP + ATP | intracellular | 2.7.4.12, 2.7.4.9 | CULC809_RS02895 | -
NADPH:oxidized-thioredoxin oxidoreductase | H(+) + thioredoxin disulfide + NADPH <-> thioredoxin + NADP(+) | intracellular | 1.6.4.5, 1.8.1.9 | trxB | -
2'-Deoxycytidine diphosphate:oxidized-thioredoxin 2'-oxidoreductase | thioredoxin + CDP <-> thioredoxin disulfide + H2O + dCDP | intracellular | 1.17.4.1 | nrdF or nrdE or nrdF | -
ATP:dCMP phosphotransferase | dCDP + ADP <-> dCMP(2-) + ATP | intracellular | 2.7.4.14, 2.7.4.25, 2.7.4.- | cmk | -
dCDP nucleotidohydrolase | H2O + dCDP <-> H(+) + dCMP(2-) + phosphate | intracellular | 3.6.1.12, 3.6.1.15, 3.6.1.19, 3.6.1.6, 3.6.1.9 | cmk | -
ATP:dUMP phosphotransferase | dUDP + ADP <-> dUMP + ATP | intracellular | 2.7.4.14, 2.7.4.22, 2.7.4.25, 2.7.4.4, 2.7.4.9, 2.7.4.- | CULC809_RS02895 | -
deoxythymidine triphosphate:DNA deoxynucleotidyltransferase (DNA-directed) | diphosphate(3-) + DNA <-> dTTP(3-) + DNA | intracellular | 2.7.7.7 | dnaN or CULC809_RS01025 or CULC809_RS01080 or CULC809_RS01420 or CULC809_RS04675 or CULC809_RS04845 or polA or CULC809_RS07545 or dnaE or holA | -
ATP:dTDP phosphotransferase | H(+) + dTDP + ATP <-> dTTP(3-) + ADP | intracellular | 2.7.4.6 | ndk | -
ATP:UDP phosphotransferase | H(+) + UDP + ATP <-> UTP (3-) + ADP | intracellular | 2.7.4.6 | ndk | -
CTP aminohydrolase | H(+) + H2O + CTP(3-) <-> UTP (3-) + NH4(+) | intracellular | 3.5.4.13 | dcd | -
Cytidine aminohydrolase | H(+) + H2O + cytidine <-> NH4(+) + uridine | intracellular | 3.5.4.5 | CULC809_RS10615 | -
Deoxycytidine aminohydrolase | H(+) + H2O + 2'-deoxycytidine <-> NH4(+) + 2'-deoxyuridine | intracellular | 3.5.4.14, 3.5.4.5 | CULC809_RS10615 | -
deoxyuridine:orthophosphate 2-deoxy-D-ribosyltransferase | 2'-deoxyuridine + phosphate <-> uracil + 2-deoxy-alpha-D-ribose 1-phosphate(2-) | intracellular | 2.4.2.1, 2.4.2.2, 2.4.2.23, 2.4.2.4 | deoD or CULC809_RS10620 | -
thymidine:phosphate deoxy-alpha-D-ribosyltransferase | thymidine + phosphate <-> thymine + 2-deoxy-alpha-D-ribose 1-phosphate(2-) | intracellular | 2.4.2.2, 2.4.2.4 | CULC809_RS10620 | -
hydrogen-carbonate:L-glutamine amido-ligase (ADP-forming, carbamate-phosphorylating) | H2O + 2 ATP + L-glutamine zwitterion + bicarbonate <-> 2 H(+) + carbamoyl phosphate(2-) + 2 ADP + L-glutamate + phosphate | intracellular | 6.3.5.5 | carB or carA | -
carbamoyl-phosphate:L-aspartate carbamoyltransferase | H(+) + N-carbamoyl-L-aspartate(2-) + phosphate <-> carbamoyl phosphate(2-) + L-aspartate(1-) | intracellular | 2.1.3.2 | CULC809_RS06330 | -
(S)-dihydroorotate:fumarate oxidoreductase | orotate + succinate(2-) <-> (S)-dihydroorotate + fumarate(2-) | intracellular | 1.3.98.1 | CULC809_RS05705 | -
(S)-dihydroorotate amidohydrolase | H2O + (S)-dihydroorotate <-> H(+) + N-carbamoyl-L-aspartate(2-) | intracellular | 3.5.2.3 | CULC809_RS06325 | -
(S)-dihydroorotate:quinone oxidoreductase | orotate + a quinol <-> a quinone + (S)-dihydroorotate | intracellular | 1.3.5.2 | CULC809_RS05705 | -
(S)-dihydroorotate:NAD+ oxidoreductase | H(+) + NADH(2-) + orotate <-> (S)-dihydroorotate + NAD(+) | intracellular | 1.3.1.14, 1.3.3.2, 1.3.99.11 | CULC809_RS05705 | -
ATP:CDP phosphotransferase | H(+) + CDP + ATP <-> CTP(3-) + ADP | intracellular | 2.7.4.3, 2.7.4.6 | ndk | -
ATP:CMP phosphotransferase | CDP + ADP <-> ATP + CMP | intracellular | 2.7.4.14, 2.7.4.25, 2.7.4.3 | cmk | -

Subsystem: Pyrimidine metabolism